Pathway: Metabolic pathways - Brevibacillus borstelensis (part 5 of 5)
KEGG pathway bbor01100
Organism: Brevibacillus borstelensis (Prokaryotes > Bacteria > Bacilli > Brevibacillus)
Derived from the reference map by orthology, which does not show that the pathway is active here.
Only part of this genome's gene assignments is listed here.

Further reactions
- Chitobiose <=> N-Acetyl-D-glucosamine. Chitobiose + H2O <=> 2 N-Acetyl-D-glucosamine (R00022, EC 3.2.1.52). Catalysed by beta-N-acetylhexosaminidase: RFB14_06070.
- Uroporphyrinogen I <=> Coproporphyrinogen I. Uroporphyrinogen I <=> Coproporphyrinogen I + 4 CO2 (R04972, EC 4.1.1.37). Catalysed by uroporphyrinogen decarboxylase: hemE.
- Heme <=> Heme O. Heme + H2O + trans,trans-Farnesyl diphosphate <=> Heme O + Diphosphate (R07411, EC 2.5.1.141). Catalysed by heme o synthase: cyoE (RFB14_04010), cyoE (RFB14_24460).
- alpha-D-Ribose 1-phosphate <=> D-Ribose 5-phosphate (R01057, EC 5.4.2.7). Catalysed by phosphopentomutase: deoB (RFB14_15105).
- UMP <=> Uridine. UMP + H2O <=> Uridine + Orthophosphate (R00963, EC 3.1.3.5). Catalysed by 5'/3'-nucleotidase: surE.
- UMP <=> Uracil. UMP + Diphosphate <=> Uracil + 5-Phospho-alpha-D-ribose 1-diphosphate (R00966, EC 2.4.2.9). Catalysed by uracil phosphoribosyltransferase: upp (RFB14_01770); pyrimidine operon attenuation protein / uracil phosphoribosyltransferase: pyrR (RFB14_10180).
- UMP <=> Uridine. UTP + Uridine <=> UDP + UMP (R00967). Catalysed by uridine kinase: udk.
- UMP <=> Uridine. GTP + Uridine <=> GDP + UMP (R00968, EC 2.7.1.48). Catalysed by uridine kinase: udk.
- UMP <=> Uridine. ITP + Uridine <=> IDP + UMP (R00970). Catalysed by uridine kinase: udk.
- UMP <=> Uridine. dGTP + Uridine <=> dGDP + UMP (R01880). Catalysed by uridine kinase: udk.
- UMP <=> Uridine. dTTP + Uridine <=> dTDP + UMP (R02097). Catalysed by uridine kinase: udk.
- UMP <=> Uridine. dCTP + Uridine <=> dCDP + UMP (R02327). Catalysed by uridine kinase: udk.
- UMP <=> Uridine. dUTP + Uridine <=> dUDP + UMP (R02332). Catalysed by uridine kinase: udk.
- Thiamin diphosphate <=> Thiamin monophosphate. Thiamin diphosphate + H2O <=> Thiamin monophosphate + Orthophosphate (R00615, EC 3.6.1.-). Catalysed by ribosome biogenesis GTPase / thiamine phosphate phosphatase: rsgA.
- Links Menaquinol and Menaquinone. 2 Menaquinol + Oxygen + n H+ <=> 2 Menaquinone + 2 H2O + n H+ (R09492, EC 7.1.1.5). Catalysed by cytochrome aa3-600 menaquinol oxidase subunit II: qoxA (RFB14_20010).
- 2-Polyprenyl-6-methoxy-1,4-benzoquinone <=> 2-Polyprenyl-3-methyl-6-methoxy-1,4-benzoquinone. 2-Polyprenyl-6-methoxy-1,4-benzoquinone + S-Adenosyl-L-methionine <=> 2-Polyprenyl-3-methyl-6-methoxy-1,4-benzoquinone + S-Adenosyl-L-homocysteine (R08774). Catalysed by demethylmenaquinone methyltransferase / 2-methoxy-6-polyprenyl-1,4-benzoquinol methylase: RFB14_14640.
- Links Ubiquinol and Ubiquinone. 2 Ubiquinol + Oxygen + 4 H+ <=> 2 Ubiquinone + 2 H2O + 4 H+ (R11325, EC 7.1.1.7). Catalysed by cytochrome bd ubiquinol oxidase subunit II: RFB14_24005.
- meso-2,6-Diaminoheptanedioate <=> UDP-N-acetylmuramoyl-L-alanyl-gamma-D-glutamyl-meso-2,6-diaminopimelate. ATP + UDP-N-acetylmuramoyl-L-alanyl-D-glutamate + meso-2,6-Diaminoheptanedioate <=> ADP + Orthophosphate + UDP-N-acetylmuramoyl-L-alanyl-gamma-D-glutamyl-meso-2,6-diaminopimelate (R02788, EC 6.3.2.13). Catalysed by UDP-N-acetylmuramoyl-L-alanyl-D-glutamate--2,6-diaminopimelate ligase: RFB14_09915.
- UDP-N-acetylmuramoyl-L-alanyl-gamma-D-glutamyl-meso-2,6-diaminopimelate <=> UDP-N-acetylmuramoyl-L-alanyl-D-glutamyl-6-carboxy-L-lysyl-D-alanyl-D-alanine. ATP + UDP-N-acetylmuramoyl-L-alanyl-gamma-D-glutamyl-meso-2,6-diaminopimelate + D-Alanyl-D-alanine <=> ADP + Orthophosphate + UDP-N-acetylmuramoyl-L-alanyl-D-glutamyl-6-carboxy-L-lysyl-D-alanyl-D-alanine (R04617, EC 6.3.2.10). Catalysed by UDP-N-acetylmuramoyl-tripeptide--D-alanyl-D-alanine ligase: murF (RFB14_16705), murF (RFB14_17160).
- UDP-N-acetylmuramoyl-L-alanyl-D-glutamyl-6-carboxy-L-lysyl-D-alanyl-D-alanine <=> Undecaprenyl-diphospho-N-acetylmuramoyl-L-alanyl-D-glutamyl-meso-2,6-diaminopimeloyl-D-alanyl-D-alanine. UDP-N-acetylmuramoyl-L-alanyl-D-glutamyl-6-carboxy-L-lysyl-D-alanyl-D-alanine + di-trans,poly-cis-Undecaprenyl phosphate <=> UMP + Undecaprenyl-diphospho-N-acetylmuramoyl-L-alanyl-D-glutamyl-meso-2,6-diaminopimeloyl-D-alanyl-D-alanine (R05630, EC 2.7.8.13). Catalysed by phospho-N-acetylmuramoyl-pentapeptide-transferase: mraY (RFB14_09920).
- Undecaprenyl-diphospho-N-acetylmuramoyl-L-alanyl-D-glutamyl-meso-2,6-diaminopimeloyl-D-alanyl-D-alanine <=> Undecaprenyl-diphospho-N-acetylmuramoyl-(N-acetylglucosamine)-L-alanyl-D-glutamyl-meso-2,6-diaminopimeloyl-D-alanyl-D-alanine. Undecaprenyl-diphospho-N-acetylmuramoyl-L-alanyl-D-glutamyl-meso-2,6-diaminopimeloyl-D-alanyl-D-alanine + UDP-N-acetyl-alpha-D-glucosamine <=> Undecaprenyl-diphospho-N-acetylmuramoyl-(N-acetylglucosamine)-L-alanyl-D-glutamyl-meso-2,6-diaminopimeloyl-D-alanyl-D-alanine + UDP (R05032, EC 2.4.1.227). Catalysed by UDP-N-acetylglucosamine--N-acetylmuramyl-(pentapeptide) pyrophosphoryl-undecaprenol N-acetylglucosamine transferase: murG (RFB14_09935).
- L-Formylkynurenine <=> Formylanthranilate. L-Formylkynurenine + H2O <=> Formylanthranilate + L-Alanine (R03936, EC 3.7.1.3). Catalysed by kynureninase: kynU.
- Formylanthranilate <=> Anthranilate. Formylanthranilate + H2O <=> Formate + Anthranilate (R00988, EC 3.5.1.9). Catalysed by arylformamidase: kynB.
- Anthranilate <=> L-Kynurenine. L-Kynurenine + H2O <=> Anthranilate + L-Alanine (R00987, EC 3.7.1.3). Catalysed by kynureninase: kynU.
- Nicotinate D-ribonucleotide <=> Nicotinate. Nicotinate D-ribonucleotide + Diphosphate + ADP + Orthophosphate <=> Nicotinate + 5-Phospho-alpha-D-ribose 1-diphosphate + ATP + H2O + H+ (R01724, EC 6.3.4.21). Catalysed by nicotinate phosphoribosyltransferase: RFB14_21890.
- Nicotinate D-ribonucleotide <=> Nicotinate D-ribonucleoside. Nicotinate D-ribonucleotide + H2O <=> Nicotinate D-ribonucleoside + Orthophosphate (R03346, EC 3.1.3.5). Catalysed by 5'/3'-nucleotidase: surE.
- Nicotinate D-ribonucleoside <=> Nicotinate. Nicotinate D-ribonucleoside + Orthophosphate <=> Nicotinate + alpha-D-Ribose 1-phosphate + H+ (R02295, EC 2.4.2.1). Catalysed by purine-nucleoside phosphorylase: RFB14_15100; purine-nucleoside phosphorylase: deoD.
- dGDP <=> dGTP. dGTP + Pyruvate <=> dGDP + Phosphoenolpyruvate (R01858, EC 2.7.1.40). Catalysed by pyruvate kinase: pyk.
- dGDP <=> dGMP. ATP + dGMP <=> ADP + dGDP (R02090, EC 2.7.4.8). Catalysed by guanylate kinase: gmk.
- dCDP <=> dCMP. ATP + dCMP <=> ADP + dCDP (R01665, EC 2.7.4.25). Catalysed by CMP/dCMP kinase: cmk.
- 4-Methyl-2-oxopentanoate <=> L-Leucine. L-Leucine + H2O + NAD+ <=> 4-Methyl-2-oxopentanoate + Ammonia + NADH + H+ (R01088, EC 1.4.1.9). Catalysed by leucine dehydrogenase: RFB14_15210.
- Links Enzyme N6-(lipoyl)lysine + 4-Methyl-2-oxopentanoate and [Dihydrolipoyllysine-residue (2-methylpropanoyl)transferase] S-(3-methylbutanoyl)dihydrolipoyllysine. 4-Methyl-2-oxopentanoate + Enzyme N6-(lipoyl)lysine <=> [Dihydrolipoyllysine-residue (2-methylpropanoyl)transferase] S-(3-methylbutanoyl)dihydrolipoyllysine + CO2 (R01702, EC 1.2.4.4). Catalysed by 2-oxoisovalerate dehydrogenase E1 component subunit alpha: RFB14_15200.
- L-Alanine <=> D-Alanine (R00401, EC 5.1.1.1). Catalysed by alanine racemase: alr (RFB14_23270).
- Formate <=> CO2. Formate + NAD+ <=> H+ + CO2 + NADH (R00519, EC 1.17.1.9). Catalysed by formate dehydrogenase major subunit: fdhF (RFB14_13865).
- N(omega)-Hydroxyarginine <=> Nitric oxide. 2 N(omega)-Hydroxyarginine + Reduced flavodoxin + 2 Oxygen <=> 2 L-Citrulline + 2 Nitric oxide + Oxidized flavodoxin + 2 H2O (R11713, EC 1.14.14.47). Catalysed by nitric-oxide synthase, bacterial: RFB14_13460.
- D-Arginine <=> 5-Guanidino-2-oxopentanoate. D-Arginine + 2-Oxo acid <=> 5-Guanidino-2-oxopentanoate + D-Amino acid (R02924, EC 2.6.1.21). Catalysed by D-alanine transaminase: dat.
- L-Arginine <=> N(omega)-Hydroxyarginine. 2 L-Arginine + 2 Reduced flavodoxin + 2 Oxygen <=> 2 N(omega)-Hydroxyarginine + 2 Oxidized flavodoxin + 2 H2O (R11712, EC 1.14.14.47). Catalysed by nitric-oxide synthase, bacterial: RFB14_13460.
- L-Citrulline <=> L-Arginine. 2 L-Arginine + 3 Reduced flavodoxin + 4 Oxygen <=> 2 L-Citrulline + 2 Nitric oxide + 3 Oxidized flavodoxin + 4 H2O (R11711, EC 1.14.14.47). Catalysed by nitric-oxide synthase, bacterial: RFB14_13460.
- Indole <=> L-Tryptophan. L-Serine + Indole <=> L-Tryptophan + H2O (R00674, EC 4.2.1.20). Catalysed by tryptophan synthase alpha chain: trpA; tryptophan synthase beta chain: trpB.
- Pyridoxamine phosphate <=> Pyridoxamine. ATP + Pyridoxamine <=> ADP + Pyridoxamine phosphate (R02493, EC 2.7.1.35). Catalysed by pyridoxine kinase: pdxK.
- D-Gluconic acid <=> 6-Phospho-D-gluconate. ATP + D-Gluconic acid <=> ADP + 6-Phospho-D-gluconate (R01737, EC 2.7.1.12). Catalysed by gluconokinase: RFB14_03265.
- 2-Dehydro-3-deoxy-D-gluconate <=> (4S)-4,6-Dihydroxy-2,5-dioxohexanoate. 2-Dehydro-3-deoxy-D-gluconate + NAD+ <=> (4S)-4,6-Dihydroxy-2,5-dioxohexanoate + NADH + H+ (R01542, EC 1.1.1.127). Catalysed by 2-dehydro-3-deoxy-D-gluconate 5-dehydrogenase: kduD (RFB14_00585).
- O-Phospho-L-serine <=> L-Cysteine. O-Phospho-L-serine + Hydrogen sulfide <=> L-Cysteine + Orthophosphate (R07274, EC 2.5.1.47). Catalysed by cysteine synthase: cysK.
- Thiamine <=> 5-(2-Hydroxyethyl)-4-methylthiazole + 4-Amino-5-hydroxymethyl-2-methylpyrimidine. Thiamine + H2O <=> 4-Amino-5-hydroxymethyl-2-methylpyrimidine + 5-(2-Hydroxyethyl)-4-methylthiazole + H+ (R02133, EC 3.5.99.2). Catalysed by thiaminase (transcriptional activator TenA): tenA (RFB14_12605).
- 4-Amino-5-aminomethyl-2-methylpyrimidine <=> 4-Amino-5-hydroxymethyl-2-methylpyrimidine. 4-Amino-5-aminomethyl-2-methylpyrimidine + H2O <=> 4-Amino-5-hydroxymethyl-2-methylpyrimidine + Ammonia (R09993, EC 3.5.99.2). Catalysed by thiaminase (transcriptional activator TenA): tenA.
- Thymine <=> Thymidine. Thymidine + Orthophosphate <=> Thymine + 2-Deoxy-D-ribose 1-phosphate (R01570, EC 2.4.2.2). Catalysed by pyrimidine-nucleoside phosphorylase: RFB14_15095.
- Thymidine <=> dTMP. dTMP + H2O <=> Thymidine + Orthophosphate (R01569, EC 3.1.3.5). Catalysed by 5'/3'-nucleotidase: surE.
- 7,8-Diaminononanoate <=> 8-Amino-7-(carboxyamino)nonanoate. 7,8-Diaminononanoate + CO2 <=> 8-Amino-7-(carboxyamino)nonanoate (R12933, EC 6.3.3.3). Catalysed by dethiobiotin synthetase: bioD.
- Urea <=> Urea-1-carboxylate. ATP + Urea + HCO3- <=> ADP + Orthophosphate + Urea-1-carboxylate (R00774, EC 6.3.4.6). Catalysed by urea/guanidine carboxylase: RFB14_13760, RFB14_13785.
- S-Adenosyl-L-homocysteine <=> S-Inosyl-L-homocysteine. S-Adenosyl-L-homocysteine + H2O <=> S-Inosyl-L-homocysteine + Ammonia (R00193, EC 3.5.4.28). Catalysed by 5-methylthioadenosine/S-adenosylhomocysteine deaminase: RFB14_19550.
- 4a-Hydroxytetrahydrobiopterin <=> Dihydrobiopterin. 4a-Hydroxytetrahydrobiopterin <=> Dihydrobiopterin + H2O (R04734, EC 4.2.1.96). Catalysed by 4a-hydroxytetrahydrobiopterin dehydratase: RFB14_16215.
- Reduced FMN <=> Prenylated FMNH2. Dimethylallyl phosphate + Reduced FMN <=> Prenylated FMNH2 + Orthophosphate (R11225, EC 2.5.1.129). Catalysed by flavin prenyltransferase: RFB14_14630.
- S-(Hydroxymethyl)glutathione <=> S-Formylglutathione. S-(Hydroxymethyl)glutathione + NAD+ <=> S-Formylglutathione + NADH + H+ (R06983, EC 1.1.1.284). Catalysed by S-(hydroxymethyl)glutathione dehydrogenase / alcohol dehydrogenase: RFB14_13290.
- D-Tagatose 6-phosphate <=> D-Tagatose 1,6-bisphosphate. D-Tagatose 6-phosphate + ATP <=> D-Tagatose 1,6-bisphosphate + ADP (R03236, EC 2.7.1.11). Catalysed by 6-phosphofructokinase 1: pfkA.
- D-Tagatose 6-phosphate <=> D-Tagatose 1,6-bisphosphate. CTP + D-Tagatose 6-phosphate <=> CDP + D-Tagatose 1,6-bisphosphate (R03237, EC 2.7.1.11). Catalysed by 6-phosphofructokinase 1: pfkA.
- D-Tagatose 6-phosphate <=> D-Tagatose 1,6-bisphosphate. UTP + D-Tagatose 6-phosphate <=> UDP + D-Tagatose 1,6-bisphosphate (R03238, EC 2.7.1.11). Catalysed by 6-phosphofructokinase 1: pfkA.
- D-Tagatose 6-phosphate <=> D-Tagatose 1,6-bisphosphate. ITP + D-Tagatose 6-phosphate <=> IDP + D-Tagatose 1,6-bisphosphate (R03239, EC 2.7.1.11). Catalysed by 6-phosphofructokinase 1: pfkA.
- 5-Hydroxy-N-formylkynurenine <=> 5-Hydroxykynurenine. 5-Hydroxy-N-formylkynurenine + H2O <=> 5-Hydroxykynurenine + Formate (R04911, EC 3.5.1.9). Catalysed by arylformamidase: kynB.
- 3,4-Dihydroxymandelaldehyde <=> 3,4-Dihydroxyphenylethyleneglycol. 3,4-Dihydroxyphenylethyleneglycol + NAD+ <=> 3,4-Dihydroxymandelaldehyde + NADH + H+ (R04880, EC 1.1.1.1). Catalysed by S-(hydroxymethyl)glutathione dehydrogenase / alcohol dehydrogenase: RFB14_13290; alcohol dehydrogenase, propanol-preferring: adhP.
- L-Glutamate 5-semialdehyde <=> L-Glutamate. L-Glutamate 5-semialdehyde + NAD+ + H2O <=> L-Glutamate + NADH + H+ (R00245, EC 1.2.1.88). Catalysed by 1-pyrroline-5-carboxylate dehydrogenase: pruA.
- 3'-Phosphoadenylyl sulfate <=> Adenylyl sulfate. 3'-Phosphoadenylyl sulfate + H2O <=> Adenylyl sulfate + Orthophosphate (R00508, EC 3.1.3.7). Catalysed by bifunctional oligoribonuclease and PAP phosphatase NrnA: RFB14_11375.
- sn-Glycerol 3-phosphate <=> Glycerone phosphate. sn-Glycerol 3-phosphate + NAD+ <=> Glycerone phosphate + NADH + H+ (R00842, EC 1.1.1.94). Catalysed by glycerol-3-phosphate dehydrogenase (NAD(P)+): RFB14_14730.
- sn-Glycerol 3-phosphate <=> Glycerone phosphate. sn-Glycerol 3-phosphate + NADP+ <=> Glycerone phosphate + NADPH + H+ (R00844, EC 1.1.1.94). Catalysed by glycerol-3-phosphate dehydrogenase (NAD(P)+): RFB14_14730.
- sn-Glycerol 3-phosphate <=> Glycerol. ATP + Glycerol <=> ADP + sn-Glycerol 3-phosphate (R00847, EC 2.7.1.30). Catalysed by glycerol kinase: glpK (RFB14_10290).
- sn-Glycerol 3-phosphate <=> 1-Acyl-sn-glycerol 3-phosphate. Acyl phosphate + sn-Glycerol 3-phosphate <=> 1-Acyl-sn-glycerol 3-phosphate + Orthophosphate (R12241, EC 2.3.1.275). Catalysed by acyl phosphate:glycerol-3-phosphate acyltransferase: plsY (RFB14_12395), plsY (RFB14_14735).
- 1,2-Diacyl-sn-glycerol <=> Phosphatidate. ATP + 1,2-Diacyl-sn-glycerol <=> ADP + Phosphatidate (R02240, EC 2.7.1.107). Catalysed by diacylglycerol kinase (ATP): RFB14_22440.
- N-Acetyl-D-glucosamine 6-phosphate <=> D-Glucosamine 6-phosphate. N-Acetyl-D-glucosamine 6-phosphate + H2O <=> D-Glucosamine 6-phosphate + Acetate (R02059, EC 3.5.1.25). Catalysed by N-acetylglucosamine-6-phosphate deacetylase: nagA (RFB14_06080).
- N-Acetyl-D-glucosamine 6-phosphate <=> N-Acetylmuramic acid 6-phosphate. (R)-Lactate + N-Acetyl-D-glucosamine 6-phosphate <=> N-Acetylmuramic acid 6-phosphate + H2O (R08555, EC 4.2.1.126). Catalysed by N-acetylmuramic acid 6-phosphate etherase: murQ (RFB14_18735), murQ (RFB14_19510).
- Ethanolamine <=> Acetaldehyde. Ethanolamine <=> Acetaldehyde + Ammonia (R00749, EC 4.3.1.7). Catalysed by ethanolamine ammonia-lyase large subunit: RFB14_13745; ethanolamine ammonia-lyase small subunit: eutC (RFB14_01130), eutC (RFB14_13740).
- CDP-diacylglycerol <=> Phosphatidylglycerophosphate. CDP-diacylglycerol + sn-Glycerol 3-phosphate <=> CMP + Phosphatidylglycerophosphate (R01801, EC 2.7.8.5). Catalysed by CDP-diacylglycerol---glycerol-3-phosphate 3-phosphatidyltransferase: pgsA (RFB14_11590).
- Cardiolipin <=> Phosphatidylglycerol. 2 Phosphatidylglycerol <=> Cardiolipin + Glycerol (R07390, EC 2.7.8.-). Catalysed by cardiolipin synthase A/B: cls (RFB14_00230).
- D-Glucose 6-phosphate <=> D-Glucose. ATP + D-Glucose <=> ADP + D-Glucose 6-phosphate (R00299, EC 2.7.1.2). Catalysed by glucokinase: RFB14_22445.
- D-Ornithine <=> 5-Amino-2-oxopentanoic acid. D-Ornithine + 2-Oxo acid <=> 5-Amino-2-oxopentanoic acid + D-Amino acid (R02459, EC 2.6.1.21). Catalysed by D-alanine transaminase: dat.
- Glutathione disulfide <=> Glutathione. Hydrogen peroxide + 2 Glutathione <=> Glutathione disulfide + 2 H2O (R00274, EC 1.11.1.9). Catalysed by glutathione peroxidase: RFB14_09700.
- L-Asparagine <=> L-Aspartate. ATP + L-Aspartate + L-Glutamine + H2O <=> AMP + Diphosphate + L-Asparagine + L-Glutamate (R00578, EC 6.3.5.4). Catalysed by asparagine synthase (glutamine-hydrolysing): asnB (RFB14_02895), asnB (RFB14_05695), asnB (RFB14_16050), asnB (RFB14_16925).
- ITP <=> IDP. ATP + IDP <=> ADP + ITP (R00722, EC 2.7.4.6). Catalysed by nucleoside-diphosphate kinase: ndk.
- Ethanol <=> Acetaldehyde. Ethanol + NAD+ <=> Acetaldehyde + NADH + H+ (R00754, EC 1.1.1.1). Catalysed by S-(hydroxymethyl)glutathione dehydrogenase / alcohol dehydrogenase: RFB14_13290; alcohol dehydrogenase, propanol-preferring: adhP.
- D-Ribose <=> D-Ribose 5-phosphate. ATP + D-Ribose <=> ADP + D-Ribose 5-phosphate (R01051, EC 2.7.1.15). Catalysed by ribokinase: rbsK (RFB14_06135), rbsK (RFB14_06145), rbsK (RFB14_09290).
- Acyl-[acyl-carrier protein] <=> trans-2,3-Dehydroacyl-[acyl-carrier protein]. Acyl-[acyl-carrier protein] + NADP+ <=> trans-2,3-Dehydroacyl-[acyl-carrier protein] + NADPH + H+ (R01404, EC 1.3.1.10, 1.3.1.104). Catalysed by enoyl-[acyl-carrier protein] reductase I: fabI; enoyl-[acyl-carrier protein] reductase III: fabL.
- Cob(I)alamin <=> Cobamide coenzyme. ATP + Cob(I)alamin <=> Triphosphate + Cobamide coenzyme (R01492, EC 2.5.1.17). Catalysed by cob(I)alamin adenosyltransferase: cobO.
- Deoxycytidine <=> dCMP. dCMP + H2O <=> Deoxycytidine + Orthophosphate (R01664, EC 3.1.3.5). Catalysed by 5'/3'-nucleotidase: surE.
- Deoxycytidine <=> dCMP. ATP + Deoxycytidine <=> ADP + dCMP (R01666, EC 2.7.1.74). Catalysed by deoxyadenosine/deoxycytidine kinase: RFB14_16230.
- Butanoic acid <=> Butanoyl-CoA. Butanoyl-CoA + Acetate <=> Butanoic acid + Acetyl-CoA (R01179, EC 2.8.3.8). Catalysed by acetate CoA/acetoacetate CoA-transferase alpha subunit: RFB14_16445; acetate CoA/acetoacetate CoA-transferase beta subunit: RFB14_16440.
- O-Acetyl-L-homoserine <=> L-Homoserine. Acetyl-CoA + L-Homoserine <=> CoA + O-Acetyl-L-homoserine (R01776, EC 2.3.1.31). Catalysed by homoserine O-succinyltransferase/O-acetyltransferase: metA.
- (S)-Lactaldehyde <=> Methylglyoxal. (S)-Lactaldehyde + NADP+ <=> Methylglyoxal + NADPH + H+ (R02260, EC 1.1.1.283). Catalysed by methylglyoxal/glyoxal reductase: RFB14_06920, RFB14_13555.
- Nicotinamide-beta-riboside <=> Nicotinamide. Nicotinamide-beta-riboside + Orthophosphate <=> Nicotinamide + alpha-D-Ribose 1-phosphate (R02294, EC 2.4.2.1). Catalysed by purine-nucleoside phosphorylase: RFB14_15100; purine-nucleoside phosphorylase: deoD.
- Nicotinamide-beta-riboside <=> Nicotinamide D-ribonucleotide. Nicotinamide D-ribonucleotide + H2O <=> Nicotinamide-beta-riboside + Orthophosphate (R02323, EC 3.1.3.5). Catalysed by 5'/3'-nucleotidase: surE.
- Deoxyuridine <=> dUMP. dUMP + H2O <=> Deoxyuridine + Orthophosphate (R02102, EC 3.1.3.5). Catalysed by 5'/3'-nucleotidase: surE.
- Deoxyuridine <=> Uracil. Deoxyuridine + Orthophosphate <=> Uracil + 2-Deoxy-D-ribose 1-phosphate (R02484, EC 2.4.2.2, 2.4.2.1). Catalysed by pyrimidine-nucleoside phosphorylase: RFB14_15095; purine-nucleoside phosphorylase: RFB14_15100; purine-nucleoside phosphorylase: deoD.
- 2-Deoxy-D-ribose 1-phosphate <=> 2-Deoxy-D-ribose 5-phosphate (R02749, EC 5.4.2.7). Catalysed by phosphopentomutase: deoB.
- 2-Deoxy-D-ribose 5-phosphate <=> D-Glyceraldehyde 3-phosphate. 2-Deoxy-D-ribose 5-phosphate <=> D-Glyceraldehyde 3-phosphate + Acetaldehyde (R01066, EC 4.1.2.4). Catalysed by deoxyribose-phosphate aldolase: deoC (RFB14_09285), deoC (RFB14_16760).
- 2-Deoxy-D-ribose 5-phosphate <=> Deoxyribose. 2-Deoxy-D-ribose 5-phosphate + ADP <=> Deoxyribose + ATP (R02750, EC 2.7.1.15). Catalysed by ribokinase: rbsK.
- 3-Oxoacyl-[acyl-carrier protein] <=> (3R)-3-Hydroxyacyl-[acyl-carrier protein]. (3R)-3-Hydroxyacyl-[acyl-carrier protein] + NADP+ <=> 3-Oxoacyl-[acyl-carrier protein] + NADPH + H+ (R02767, EC 1.1.1.100). Catalysed by 3-oxoacyl-[acyl-carrier protein] reductase: RFB14_14315.
- (3R)-3-Hydroxyacyl-[acyl-carrier protein] <=> trans-2,3-Dehydroacyl-[acyl-carrier protein]. (3R)-3-Hydroxyacyl-[acyl-carrier protein] <=> trans-2,3-Dehydroacyl-[acyl-carrier protein] + H2O (R10208, EC 4.2.1.59). Catalysed by 3-hydroxyacyl-[acyl-carrier-protein] dehydratase: fabZ.
- UDP-N-acetylmuramoyl-L-alanine <=> UDP-N-acetylmuramoyl-L-alanyl-D-glutamate. ATP + UDP-N-acetylmuramoyl-L-alanine + D-Glutamate <=> ADP + Orthophosphate + UDP-N-acetylmuramoyl-L-alanyl-D-glutamate (R02783, EC 6.3.2.9). Catalysed by UDP-N-acetylmuramoylalanine--D-glutamate ligase: murD (RFB14_09925).
- UDP-N-acetylmuramoyl-L-alanyl-gamma-D-glutamyl-L-lysine <=> UDPMurNAc(oyl-L-Ala-D-gamma-Glu-L-Lys-D-Ala-D-Ala). ATP + UDP-N-acetylmuramoyl-L-alanyl-gamma-D-glutamyl-L-lysine + D-Alanyl-D-alanine <=> ADP + Orthophosphate + UDPMurNAc(oyl-L-Ala-D-gamma-Glu-L-Lys-D-Ala-D-Ala) (R04573, EC 6.3.2.10). Catalysed by UDP-N-acetylmuramoyl-tripeptide--D-alanyl-D-alanine ligase: murF.
- UDPMurNAc(oyl-L-Ala-D-gamma-Glu-L-Lys-D-Ala-D-Ala) <=> MurAc(oyl-L-Ala-D-gamma-Glu-L-Lys-D-Ala-D-Ala)-diphospho-undecaprenol. UDPMurNAc(oyl-L-Ala-D-gamma-Glu-L-Lys-D-Ala-D-Ala) + di-trans,poly-cis-Undecaprenyl phosphate <=> UMP + MurAc(oyl-L-Ala-D-gamma-Glu-L-Lys-D-Ala-D-Ala)-diphospho-undecaprenol (R05629, EC 2.7.8.13). Catalysed by phospho-N-acetylmuramoyl-pentapeptide-transferase: mraY.
- MurAc(oyl-L-Ala-D-gamma-Glu-L-Lys-D-Ala-D-Ala)-diphospho-undecaprenol <=> Undecaprenyl-diphospho-N-acetylmuramoyl-(N-acetylglucosamine)-L-alanyl-gamma-D-glutamyl-L-lysyl-D-alanyl-D-alanine. MurAc(oyl-L-Ala-D-gamma-Glu-L-Lys-D-Ala-D-Ala)-diphospho-undecaprenol + UDP-N-acetyl-alpha-D-glucosamine <=> Undecaprenyl-diphospho-N-acetylmuramoyl-(N-acetylglucosamine)-L-alanyl-gamma-D-glutamyl-L-lysyl-D-alanyl-D-alanine + UDP (R05662, EC 2.4.1.227). Catalysed by UDP-N-acetylglucosamine--N-acetylmuramyl-(pentapeptide) pyrophosphoryl-undecaprenol N-acetylglucosamine transferase: murG.
- Pantetheine <=> Pantetheine 4'-phosphate. ATP + Pantetheine <=> ADP + Pantetheine 4'-phosphate (R02971, EC 2.7.1.33). Catalysed by type I pantothenate kinase: coaA.
- UDP-N-acetylmuramoyl-L-alanine <=> UDP-N-acetylmuramate. ATP + UDP-N-acetylmuramate + L-Alanine <=> ADP + Orthophosphate + UDP-N-acetylmuramoyl-L-alanine (R03193, EC 6.3.2.8). Catalysed by UDP-N-acetylmuramate--alanine ligase: murC (RFB14_17695).
- 2',3'-Cyclic AMP <=> 3'-AMP. 2',3'-Cyclic AMP + H2O <=> 3'-AMP (R03537, EC 3.1.4.16). Catalysed by 2',3'-cyclic-nucleotide 2'-phosphodiesterase / 3'-nucleotidase: RFB14_09165.
- 3'-AMP <=> Adenosine. 3'-AMP + H2O <=> Adenosine + Orthophosphate (R01562, EC 3.1.3.6). Catalysed by 2',3'-cyclic-nucleotide 2'-phosphodiesterase / 3'-nucleotidase: RFB14_09165; 5'/3'-nucleotidase: surE.
- 2',3'-Cyclic UMP <=> 3'-UMP. 2',3'-Cyclic UMP + H2O <=> 3'-UMP (R03538, EC 3.1.4.16). Catalysed by 2',3'-cyclic-nucleotide 2'-phosphodiesterase / 3'-nucleotidase: RFB14_09165.
- 3'-UMP <=> Uridine. 3'-UMP + H2O <=> Uridine + Orthophosphate (R01877, EC 3.1.3.6). Catalysed by 2',3'-cyclic-nucleotide 2'-phosphodiesterase / 3'-nucleotidase: RFB14_09165; 5'/3'-nucleotidase: surE.
- Carbamate <=> Carbamoyl phosphate. ATP + Carbamate <=> ADP + Carbamoyl phosphate (R01395, EC 6.3.5.5). Catalysed by carbamoyl-phosphate synthase large subunit: carB; carbamoyl-phosphate synthase small subunit: RFB14_02330, RFB14_10200.
- D-Allose 6-phosphate <=> D-Allulose 6-phosphate (R09030, EC 5.3.1.6). Catalysed by ribose 5-phosphate isomerase B: rpiB.
- L-Selenocysteine <=> L-Alanine + Hydrogen selenide. L-Selenocysteine + Reduced acceptor <=> Hydrogen selenide + L-Alanine + Acceptor (R03599, EC 4.4.1.16). Catalysed by cysteine desulfurase / selenocysteine lyase: RFB14_04700.
- Hydrogen selenide <=> Selenophosphoric acid. ATP + Hydrogen selenide + H2O <=> AMP + Selenophosphoric acid + Orthophosphate (R03595, EC 2.7.9.3). Catalysed by selenide, water dikinase: selD (RFB14_01470).
- Glutaminyl-tRNA <=> L-Glutamine. ATP + L-Glutamine + tRNA(Gln) <=> AMP + Diphosphate + Glutaminyl-tRNA (R03652, EC 6.1.1.18). Catalysed by glutaminyl-tRNA synthetase: RFB14_01345.
- Glutaminyl-tRNA <=> L-Glutamyl-tRNA(Gln). Glutaminyl-tRNA + L-Glutamate + Orthophosphate + ADP <=> L-Glutamyl-tRNA(Gln) + L-Glutamine + ATP + H2O (R03905, EC 6.3.5.7). Catalysed by aspartyl-tRNA(Asn)/glutamyl-tRNA(Gln) amidotransferase subunit A: gatA (RFB14_22490); aspartyl-tRNA(Asn)/glutamyl-tRNA(Gln) amidotransferase subunit B: gatB (RFB14_22485); aspartyl-tRNA(Asn)/glutamyl-tRNA(Gln) amidotransferase subunit C: gatC (RFB14_22495).
- L-Glutamyl-tRNA(Gln) <=> L-Glutamate. ATP + L-Glutamate + tRNA(Gln) <=> AMP + Diphosphate + L-Glutamyl-tRNA(Gln) (R03651, EC 6.1.1.24). Catalysed by nondiscriminating glutamyl-tRNA synthetase: gltX.
- 2',3'-Cyclic CMP <=> 3'-CMP. 2',3'-Cyclic CMP + H2O <=> 3'-CMP (R03929, EC 3.1.4.16). Catalysed by 2',3'-cyclic-nucleotide 2'-phosphodiesterase / 3'-nucleotidase: RFB14_09165.
- 3'-CMP <=> Cytidine. 3'-CMP + H2O <=> Cytidine + Orthophosphate (R02370, EC 3.1.3.6). Catalysed by 2',3'-cyclic-nucleotide 2'-phosphodiesterase / 3'-nucleotidase: RFB14_09165; 5'/3'-nucleotidase: surE.
- 2-Aminoethylphosphonate <=> Phosphonoacetaldehyde. 2-Aminoethylphosphonate + Pyruvate <=> Phosphonoacetaldehyde + L-Alanine (R04152, EC 2.6.1.37). Catalysed by 2-aminoethylphosphonate-pyruvate transaminase: phnW (RFB14_06015), phnW (RFB14_13255).
- Selenohomocysteine <=> L-Selenomethionine. Selenohomocysteine + 5-Methyltetrahydropteroyltri-L-glutamate <=> L-Selenomethionine + Tetrahydropteroyltri-L-glutamate (R09365, EC 2.1.1.13). Catalysed by 5-methyltetrahydrofolate--homocysteine methyltransferase: metH.
- L-Selenomethionine <=> Methaneselenol. L-Selenomethionine + H2O <=> Methaneselenol + Ammonia + 2-Oxobutanoate (R04770, EC 4.4.1.11). Catalysed by methionine-gamma-lyase: RFB14_01390.
- L-Selenomethionine <=> Selenomethionyl-tRNA(Met). ATP + L-Selenomethionine + tRNA(Met) <=> AMP + Diphosphate + Selenomethionyl-tRNA(Met) (R04773, EC 6.1.1.10). Catalysed by methionyl-tRNA synthetase: metG (RFB14_26235).
- 2',3'-Cyclic GMP <=> Guanosine 3'-phosphate. 2',3'-Cyclic GMP + H2O <=> Guanosine 3'-phosphate (R05135, EC 3.1.4.16). Catalysed by 2',3'-cyclic-nucleotide 2'-phosphodiesterase / 3'-nucleotidase: RFB14_09165.
- Guanosine 3'-phosphate <=> Guanosine. Guanosine 3'-phosphate + H2O <=> Guanosine + Orthophosphate (R02148, EC 3.1.3.6). Catalysed by 2',3'-cyclic-nucleotide 2'-phosphodiesterase / 3'-nucleotidase: RFB14_09165; 5'/3'-nucleotidase: surE.
- trans-3-Chloroallyl aldehyde <=> trans-3-Chloro-2-propene-1-ol. trans-3-Chloro-2-propene-1-ol + NAD+ <=> trans-3-Chloroallyl aldehyde + NADH + H+ (R05233, EC 1.1.1.1). Catalysed by S-(hydroxymethyl)glutathione dehydrogenase / alcohol dehydrogenase: RFB14_13290; alcohol dehydrogenase, propanol-preferring: adhP.
- cis-3-Chloroallyl aldehyde <=> cis-3-Chloro-2-propene-1-ol. cis-3-Chloro-2-propene-1-ol + NAD+ <=> cis-3-Chloroallyl aldehyde + NADH + H+ (R05234, EC 1.1.1.1). Catalysed by S-(hydroxymethyl)glutathione dehydrogenase / alcohol dehydrogenase: RFB14_13290; alcohol dehydrogenase, propanol-preferring: adhP.
- L-Allothreonine <=> Glycine. L-Allothreonine <=> Glycine + Acetaldehyde (R06171, EC 4.1.2.48). Catalysed by threonine aldolase: ltaE.
- (R)-Lipoate <=> Lipoyl-AMP. ATP + (R)-Lipoate <=> Diphosphate + Lipoyl-AMP (R07770, EC 6.3.1.20). Catalysed by lipoate---protein ligase: RFB14_00800.
- (R)-Lipoate <=> Enzyme N6-(lipoyl)lysine. ATP + (R)-Lipoate + [Lipoyl-carrier protein]-L-lysine <=> Protein N6-(lipoyl)lysine + AMP + Diphosphate (R11143, EC 6.3.1.20). Catalysed by lipoate---protein ligase: RFB14_00800.
- Acyl-[acyl-carrier protein] <=> Acyl phosphate. Acyl-[acyl-carrier protein] + Orthophosphate <=> Acyl phosphate + Acyl-carrier protein (R12240, EC 2.3.1.274). Catalysed by phosphate acyltransferase: plsX (RFB14_10870).
- (R)-Lipoate <=> Lipoylprotein. ATP + (R)-Lipoate + Glycine cleavage system H <=> Lipoylprotein + AMP + Diphosphate (R12433, EC 6.3.1.20). Catalysed by lipoate---protein ligase: RFB14_00800.
- Dihydrolipoate <=> Dihydrolipoyl-AMP. ATP + Dihydrolipoate <=> Dihydrolipoyl-AMP + Diphosphate (R12434). Catalysed by lipoate---protein ligase: RFB14_00800.
- Acyl-[acyl-carrier protein] + Malonyl-[acyl-carrier protein] <=> 3-Oxoacyl-[acyl-carrier protein] + CO2 + Acyl-carrier protein (R02768, EC 2.3.1.179). Catalysed by 3-oxoacyl-[acyl-carrier-protein] synthase II: fabF.

Other genes on the map
- atpB (RFB14_01835): F-type H+-transporting ATPase subunit a [K02108]
- atpF (RFB14_01845): F-type H+-transporting ATPase subunit b [K02109]
- atpE (RFB14_01840): F-type H+-transporting ATPase subunit c [K02110]
- atpA (RFB14_01855): F-type H+/Na+-transporting ATPase subunit alpha [K02111; EC 7.1.2.2, 7.2.2.1]
- atpD (RFB14_01865): F-type H+/Na+-transporting ATPase subunit beta [K02112; EC 7.1.2.2, 7.2.2.1]
- RFB14_01850: F0F1 ATP synthase subunit delta [K02113]
- atpG (RFB14_01860): F-type H+-transporting ATPase subunit gamma [K02115]
- ctaD (RFB14_03975): cytochrome c oxidase subunit I [K02274; EC 7.1.1.9]
- RFB14_20100: cupredoxin domain-containing protein [K02275; EC 7.1.1.9]
- cyoC (RFB14_20000): cytochrome o ubiquinol oxidase subunit III [K02299]
- cyoD (RFB14_19995): cytochrome o ubiquinol oxidase subunit IV [K02300]
- nagB (RFB14_05825): glucosamine-6-phosphate deaminase [K02564; EC 3.5.99.6]
- RFB14_07155: transglycosylase domain-containing protein [K05366; EC 2.4.99.28, 3.4.16.4]
- dacB (RFB14_12635): serine-type D-Ala-D-Ala carboxypeptidase/endopeptidase (penicillin-binding protein 4) [K07259; EC 3.4.16.4, 3.4.21.-]
- RFB14_09910: stage V sporulation protein D [K08384]
- RFB14_20025: zinc D-Ala-D-Ala dipeptidase/carboxypeptidase [K18866; EC 3.4.13.22, 3.4.17.14]

Modules complete in this genome
- Lysine biosynthesis, DAP aminotransferase pathway, aspartate => lysine (M00527)
- Valine/isoleucine biosynthesis, pyruvate => valine / 2-oxobutanoate => isoleucine (M00019)
- Cysteine biosynthesis, serine => cysteine (M00021)
- Shikimate pathway, phosphoenolpyruvate + erythrose-4P => chorismate (M00022)
- C10-C20 isoprenoid biosynthesis, bacteria (M00364)
- Histidine biosynthesis, PRPP => histidine (M00026)
- Ornithine biosynthesis, glutamate => ornithine (M00028)
- Pyrimidine degradation, uracil => beta-alanine, thymine => 3-aminoisobutanoate (M00046)
- De novo purine biosynthesis, PRPP + glutamine => IMP (M00048)
- Adenine ribonucleotide biosynthesis, IMP => ADP,ATP (M00049)
- Guanine ribonucleotide biosynthesis, IMP => GDP,GTP (M00050)
- Methionine salvage pathway (M00034)
- beta-Oxidation, acyl-CoA synthesis (M00086)
- C1-unit interconversion, prokaryotes (M00140)
- Histidine degradation, histidine => N-formiminoglutamate => glutamate (M00045)
- Citrate cycle, first carbon oxidation, oxaloacetate => 2-oxoglutarate (M00010)
- Citrate cycle, second carbon oxidation, 2-oxoglutarate => oxaloacetate (M00011)
- Glyoxylate cycle (M00012)
- Glycolysis, core module involving three-carbon compounds (M00002)
- Gluconeogenesis, oxaloacetate => fructose-6P (M00003)
- Glycolysis (Embden-Meyerhof pathway), glucose => pyruvate (M00001)
- Pantothenate biosynthesis, valine/L-aspartate => pantothenate (M00119)
- Pentose phosphate pathway, non-oxidative phase, fructose-6P => ribose-5P (M00007)
- Proline biosynthesis, glutamate => proline (M00015)
- Coenzyme A biosynthesis, pantothenate => CoA (M00120)
- Biotin biosynthesis, pimeloyl-ACP/CoA => biotin (M00123)
- C5 isoprenoid biosynthesis, non-mevalonate pathway (M00096)
- Cytochrome c oxidase, prokaryotes (M00155)
- Glycine cleavage system (M00621)
- Isoleucine biosynthesis, threonine => 2-oxobutanoate => isoleucine (M00570)
- Pimeloyl-ACP biosynthesis, BioC-BioH pathway, malonyl-ACP => pimeloyl-ACP (M00572)
- F-type ATPase, prokaryotes and chloroplasts (M00157)
- Leucine biosynthesis, 2-oxoisovalerate => 2-oxoisocaproate (M00432)
- Fatty acid biosynthesis, elongation (M00083)
- Phosphatidylethanolamine (PE) biosynthesis, PA => PS => PE (M00093)
- Arginine biosynthesis, ornithine => arginine (M00844)
- dTDP-L-Rha biosynthesis, Glc-1P => dTDP-L-Rha (M00793)
- Lipoic acid biosynthesis, animals and bacteria, octanoyl-ACP => dihydrolipoyl-H => dihydrolipoyl-E2 (M00883)
- Pyrimidine deoxyribonucleotide biosynthesis, UDP => dTTP (M00938)
- UDP-GlcNAc biosynthesis, prokaryotes, Fru-6P => UDP-GlcNAc (M00909)
- Pyridoxal phosphate biosynthesis, R5P + glyceraldehyde-3P + glutamine => pyridoxal-P (M00916)
- Thiamine salvage pathway, HMP/HET => TMP (M00899)
- UDP-MurNAc biosynthesis, Fru-6P => UDP-MurNAc (M00995)
- GDP-Man biosynthesis, Fru-6P => GDP-Man (M01000)
